Pathway: Galactose metabolism - Halomonas sp. RT37
KEGG pathway hart00052
Organism: Halomonas sp. RT37
The steps and any description are KEGG's general ones. This genome's genes are matched to them by orthology.
Only part of this genome's gene assignments is listed here.
Class: Metabolism > Carbohydrate metabolism

[Reactions]
  UDP-alpha-D-galactose <=> UDP-glucose. UDP-glucose <=> UDP-alpha-D-galactose (R00291, EC 5.1.3.2). Catalysed by UDP-glucose 4-epimerase: galE (NFG58_08695).
  D-Galactonate => 2-Dehydro-3-deoxy-D-galactonate. D-Galactonate <=> 2-Dehydro-3-deoxy-D-galactonate + H2O (R03033, EC 4.2.1.6). Catalysed by galactonate dehydratase: dgoD (NFG58_18605).
